N2 metabolism in an organism or community that the file does not name
Subsystem of model_rs_dm (Subasree514/Flux_Simulations), a genome-scale metabolic model of an organism or community that the file does not name. It holds 6 reactions.

reaction | equation | compartment | EC | gene rule | PMID
RS_Plant_4_A: NO2 formation,Apoplastic | NADPH + H+ + Nitrate -> H2O + NADP+ + Nitrite | glyoxysome | - | - | -
RS_Plant_5_A: NO formation from NO2,Apoplastic | NADPH + 3 H+ + 2 Nitrite -> 2 Nitric oxide + 2 H2O + NADP+ | glyoxysome | - | - | -
RS_Plant_NIA_N: NO2 formation,Nucleus | H+ + Nitrate + NADH -> H2O + Nitrite + NAD+ | nucleus | 1.7.1.1 | - | -
RS_Plant_NIA_V: NO2 formation,Vacuolar | Nitrate + H+ + NADH -> H2O + Nitrite + NAD+ | vacuole | 1.7.1.1 | - | -
RS_2_CP: NO synthesis from Arginine,Chloroplastic | 2 L-Arginine + 3 NADPH + 4 OXYGEN-MOLECULE + H+ -> 2 L-CITRULLINE + 3 NADP + 4 H2O + 2 Nitric oxide | plastid | 1.14.13.39 | - | -
RS_Plant_AHB_C: Anaerobic nitrite reductase,Cytoplasmic | Nitrite + 2 H+ + ferrohemoglobin -> H2O + Nitric Oxide + ferrihemoglobin | cytoplasm | 1.7.2.- | - | -